Cardiolipin Biosynthesis CL(i-13:0/a-13:0/i-21:0/i-21:0) (SMP0055547, PW056464)

Organism: Homo sapiens
Category: Disease

Reactions:
1. NADH + Dihydroxyacetone phosphate + Hydrogen Ion => NAD + Glycerol 3-phosphate; catalysed by Glycerol-3-phosphate dehydrogenase [NAD(+)], cytoplasmic (GPD1)
2. Isotridecanoyl-CoA + Glycerol 3-phosphate => Coenzyme A + LPA(i-13:0/0:0); catalysed by Glycerol-3-phosphate acyltransferase 1, mitochondrial (GPAM)
3. Anteisotridecanoyl-CoA + LPA(i-13:0/0:0) => Coenzyme A + PA(i-13:0/a-13:0); catalysed by 1-acyl-sn-glycerol-3-phosphate acyltransferase epsilon (AGPAT5)
4. Cytidine triphosphate + PA(i-13:0/a-13:0) => CDP-DG(i-13:0/a-13:0) + Pyrophosphate; catalysed by Phosphatidate cytidylyltransferase 2 (CDS2); EC 2.7.7.41
5. CDP-DG(i-13:0/a-13:0) + Glycerol 3-phosphate => Cytidine monophosphate + PGP(i-13:0/a-13:0); catalysed by CDP-diacylglycerol--glycerol-3-phosphate 3-phosphatidyltransferase, mitochondrial (PGS1); EC 2.7.8.5
6. PGP(i-13:0/a-13:0) + Water => PG(i-13:0/a-13:0) + Phosphate; catalysed by Phosphatidylglycerophosphatase and protein-tyrosine phosphatase 1 (PTPMT1)
7. CDP-DG(i-21:0/i-21:0) + PG(i-13:0/a-13:0) => Cytidine monophosphate + CL(i-13:0/a-13:0/i-21:0/i-21:0); catalysed by Cardiolipin synthase (CRLS1)

Linked pathways:
Glycolysis via Dihydroxyacetone phosphate

Proteins:
Phosphatidate cytidylyltransferase 2 (CDS2, O95674); Cardiolipin synthase (CRLS1, Q9UJA2); CDP-diacylglycerol--glycerol-3-phosphate 3-phosphatidyltransferase, mitochondrial (PGS1, Q32NB8); Glycerol-3-phosphate acyltransferase 1, mitochondrial (GPAM, Q9HCL2); Glycerol-3-phosphate dehydrogenase [NAD(+)], cytoplasmic (GPD1, P21695); Phosphatidylglycerophosphatase and protein-tyrosine phosphatase 1 (PTPMT1, Q8WUK0); 1-acyl-sn-glycerol-3-phosphate acyltransferase epsilon (AGPAT5, Q9NUQ2)

Metabolites:
Anteisotridecanoyl-CoA; CDP-DG(i-13:0/a-13:0); CDP-DG(i-21:0/i-21:0); CL(i-13:0/a-13:0/i-21:0/i-21:0); Coenzyme A; Cytidine monophosphate; Cytidine triphosphate; Dihydroxyacetone phosphate; Glycerol 3-phosphate; Hydrogen Ion; Isotridecanoyl-CoA; LPA(i-13:0/0:0); NAD; NADH; PA(i-13:0/a-13:0); PG(i-13:0/a-13:0); PGP(i-13:0/a-13:0); Phosphate; Pyrophosphate; Water

Summary:
Cardiolipin (CL) is an important component of the inner mitochondrial membrane where it constitutes about 20% of the total lipid composition. It is essential for the optimal function of numerous enzymes that are involved in mitochondrial energy metabolism. (Wikipedia) Cardiolipin biosynthesis occurs mainly in the mitochondria, but there also exists an alternative synthesis route for CDP-diacylglycerol that takes place in the endoplasmic reticulum. This second route may supplement this pathway. All membrane-localized enzymes are coloured dark green in the image. First, dihydroxyacetone phosphate (or glycerone phosphate) from glycolysis is used by the cytosolic enzyme glycerol-3-phosphate dehydrogenase [NAD(+)] to synthesize sn-glycerol 3-phosphate. Second, the mitochondrial outer membrane enzyme glycerol-3-phosphate acyltransferase esterifies an acyl-group to the sn-1 position of sn-glycerol 3-phosphate to form 1-acyl-sn-glycerol 3-phosphate (lysophosphatidic acid or LPA). Third, the enzyme 1-acyl-sn-glycerol-3-phosphate acyltransferase converts LPA into phosphatidic acid (PA or 1,2-diacyl-sn-glycerol 3-phosphate) by esterifying an acyl-group to the sn-2 position of the glycerol backbone. PA is then transferred to the inner mitochondrial membrane to continue cardiolipin synthesis. Fourth, magnesium-dependent phosphatidate cytidylyltransferase catalyzes the conversion of PA into CDP-diacylglycerol. Fifth, CDP-diacylglycerol--glycerol-3-phosphate 3-phosphatidyltransferase synthesizes phosphatidylglycerophosphate (PGP). Sixth, phosphatidylglycerophosphatase and protein-tyrosine phosphatase dephosphorylates PGP to form phosphatidylglycerol (PG). Last, cardiolipin synthase catalyzes the synthesis of cardiolipin by transferring a phosphatidyl group from a second CDP-diacylglycerol to PG. It requires a divalent metal cation cofactor. Newly synthesized cardiolipins undergo remodeling, a process carried out by the enzyme tafazzin. A mutated tafazzin gene disrupts this post-synthetic remodeling and causes Barth syndrome (BTHS), an X-linked human disease (PMID: 16973164). BTHS patients seem to lack acyl specificity and consequently, many potential cardiolipin species can exist (PMID: 16226238).

References:
PMID 16678169, PMID 21173190, PMID 22409430, PMID 18238778, PMID 16460752, PMID 24549054, PMID 7772607, PMID 14702039, PMID 17974005